One subsystem of Clostridium difficile 630 (csbl/Jenior_CdifficileGENRE_2021), a genome-scale metabolic model of Clostridioides difficile 630: 17 reactions and 13 genes.
The model file names no subsystems; reactions are grouped by the subsystem or pathway that their identifiers have in BiGG, VMH, KEGG or MetaCyc, so a group may be only a fragment of its pathway.

- Neu5Ac ⇌ Pyruvate + N-Acetyl-D-mannosamine in the cytosol. N-Acetylneuraminate pyruvate-lyase (N-acetyl-D-mannosamine-forming) (EC 2.7.1.59, 4.1.3.3, 4.2.1.66), encoded by 272563.8.peg.2355 or 272563.8.peg.2355.
- UDP + N-Acetyl-D-mannosamine → H2O + UDP-N-acetylglucosamine in the cytosol. UDP-N-acetyl-D-glucosamine 2-epimerase (EC 3.2.1.183, 5.1.3.14), encoded by 272563.8.peg.1085.
- UDP-N-acetylglucosamine ⇌ UDP-N-acetyl-D-galactosamine in the cytosol. UDP-N-acetyl-D-glucosamine 4-epimerase (EC 5.1.3.2, 5.1.3.7), encoded by 272563.8.peg.2839.
- UDP-N-acetylglucosamine ⇌ UDP-N-acetyl-D-mannosamine in the cytosol. UDP-N-acetyl-D-glucosamine 2-epimerase (EC 5.1.3.14), encoded by 272563.8.peg.1085.
- H2O + UDP-N-acetyl-D-mannosamine → UDP + N-Acetyl-D-mannosamine in the cytosol. N-acetyl-D-mannosamine N-acetylmannosaminohydrolase (EC 3.2.1.-, 5.1.3.14), no gene assigned.
- ATP + N-Acetyl-D-mannosamine → ADP + H+ + N-Acetylmannosamine 6-phosphate in the cytosol. ATP:N-acyl-D-mannosamine 6-phosphotransferase (EC 2.7.1.60), encoded by 272563.8.peg.2351.
- N-Acetyl-D-glucosamine 6-phosphate ⇌ N-Acetylmannosamine 6-phosphate in the cytosol. N-Acetyl-D-glucosamine 6-phosphate 2-epimerase (EC 5.1.3.9), encoded by 272563.8.peg.2356.
- UDP-N-acetylglucosamine + Phosphoenolpyruvate ⇌ Phosphate + UDP-N-acetylglucosamine enolpyruvate in the cytosol. Phosphoenolpyruvate:UDP-N-acetyl-D-glucosamine 1-carboxyvinyl-transferase (EC 2.5.1.7), encoded by 272563.8.peg.139.
- NADP + UDP-MurNAc ⇌ NADPH + H+ + UDP-N-acetylglucosamine enolpyruvate in the cytosol. UDP-N-acetylmuramate:NADP+ oxidoreductase (EC 1.1.1.158, 1.3.1.98), encoded by 272563.8.peg.3565.
- UTP + N-Acetyl-D-glucosamine1-phosphate ⇌ PPi + UDP-N-acetylglucosamine in the cytosol. UTP:N-acetyl-alpha-D-glucosamine-1-phosphate uridylyltransferase (EC 2.7.7.23), no gene assigned.
- CDPparatose ⇌ CDPtyvelose in the cytosol. CDP-3,6-dideoxy-D-glucose 2-epimerase (EC 5.1.3.10), encoded by 272563.8.peg.1085.
- N-Acetyl-D-glucosamine 6-phosphate ⇌ N-Acetyl-D-glucosamine1-phosphate in the cytosol. N-Acetyl-D-glucosamine 1-phosphate 1,6-phosphomutase (EC 5.4.2.3), encoded by 272563.8.peg.1282.
- UTP + alpha-D-Xylose 1-phosphate ⇌ PPi + H+ + UDP-xylose in the cytosol. UTP:alpha-D-xylose-1-phosphate uridylyltransferase (EC 2.7.7.11), encoded by 272563.8.peg.229.
- Acetyl-CoA + D-Glucosamine1-phosphate → CoA + H+ + N-Acetyl-D-glucosamine1-phosphate in the cytosol. Acetyl-CoA:D-glucosamine-1-phosphate N-acetyltransferase (EC 2.3.1.157), encoded by 272563.8.peg.3683 and 272563.8.peg.3683.
- D-Glucosamine1-phosphate ⇌ D-Glucosamine phosphate in the cytosol. D-Glucosamine 1-phosphate 1,6-phosphomutase (EC 5.4.2.10), encoded by 272563.8.peg.135.
- H2O + D-Glucosamine phosphate → NH3 + D-fructose-6-phosphate in the cytosol. D-glucosamine-6-phosphate aminohydrolase (ketol isomerizing) (EC 3.5.99.6), encoded by 272563.8.peg.1062.
- H2O + N-Acetyl-D-glucosamine 6-phosphate ⇌ Acetate + D-Glucosamine phosphate in the cytosol. N-Acetyl-D-glucosamine-6-phosphate amidohydrolase (EC 3.5.1.25), encoded by 272563.120.peg.1049.

Genes: 272563.8.peg.2355, 272563.8.peg.1085, 272563.8.peg.2839, 272563.8.peg.1282, 272563.8.peg.229, 272563.8.peg.2351, 272563.8.peg.1062, 272563.8.peg.2356, 272563.8.peg.3565, 272563.8.peg.139, 272563.8.peg.3683, 272563.8.peg.135, 272563.120.peg.1049

Subsystem: Amino sugar and nucleotide sugar metabolism